A KEGG organism pathway
Organism: Mycobacterium avium subsp. paratuberculosis E93 (Prokaryotes > Bacteria > Actinomycetota > Mycobacterium)
Genes are placed on KEGG's reference pathway by orthology. The organism may not use every step.

## Reaction sequence 1
1. L-Glutamyl-tRNA(Glu) => (S)-4-Amino-5-oxopentanoate. L-Glutamyl-tRNA(Glu) + NADPH + H+ <=> (S)-4-Amino-5-oxopentanoate + tRNA(Glu) + NADP+ (R04109, EC 1.2.1.70). Catalysed by glutamyl-tRNA reductase: RE97_20515.
2. (S)-4-Amino-5-oxopentanoate => 5-Aminolevulinate. 5-Aminolevulinate <=> (S)-4-Amino-5-oxopentanoate (R02272, EC 5.4.3.8). Catalysed by glutamate-1-semialdehyde 2,1-aminomutase: RE97_20605.
3. 5-Aminolevulinate => Porphobilinogen. 2 5-Aminolevulinate <=> Porphobilinogen + 2 H2O (R00036, EC 4.2.1.24). Catalysed by porphobilinogen synthase: RE97_20530.
4. Porphobilinogen => Hydroxymethylbilane. 4 Porphobilinogen + H2O <=> Hydroxymethylbilane + 4 Ammonia (R00084, EC 2.5.1.61). Catalysed by hydroxymethylbilane synthase: RE97_20520.
5. Hydroxymethylbilane => Uroporphyrinogen III. Hydroxymethylbilane <=> Uroporphyrinogen III + H2O (R03165, EC 4.2.1.75). Catalysed by uroporphyrinogen-III synthase: RE97_00305; uroporphyrinogen III methyltransferase / synthase: RE97_20525.
6. Uroporphyrinogen III => Precorrin 2. 2 S-Adenosyl-L-methionine + Uroporphyrinogen III <=> 2 S-Adenosyl-L-homocysteine + Precorrin 2 (R03194, EC 2.1.1.107). Catalysed by uroporphyrin-III C-methyltransferase / precorrin-2 dehydrogenase / sirohydrochlorin ferrochelatase: RE97_04370; uroporphyrinogen III methyltransferase / synthase: RE97_20525.
7. Precorrin 2 => Sirohydrochlorin. Precorrin 2 + NAD+ <=> Sirohydrochlorin + NADH + H+ (R03947, EC 1.3.1.76). Catalysed by uroporphyrin-III C-methyltransferase / precorrin-2 dehydrogenase / sirohydrochlorin ferrochelatase: RE97_04370.
8. Sirohydrochlorin => Siroheme. Siroheme + 2 H+ <=> Fe2+ + Sirohydrochlorin (R02864, EC 4.99.1.4). Catalysed by uroporphyrin-III C-methyltransferase / precorrin-2 dehydrogenase / sirohydrochlorin ferrochelatase: RE97_04370.

## Reaction sequence 2
1. Uroporphyrinogen III => Precorrin 2. Reaction R03194 (RE97_04370, RE97_20525), as in step 6 of reaction sequence 1.
2. Precorrin 2 => Precorrin 3A. S-Adenosyl-L-methionine + Precorrin 2 <=> S-Adenosyl-L-homocysteine + Precorrin 3A + H+ (R03948, EC 2.1.1.130). Catalysed by precorrin-2 C20-methyltransferase / precorrin-3B C17-methyltransferase: RE97_10055.
3. Precorrin 3A => Precorrin 3B. Precorrin 3A + Oxygen + NADH + H+ <=> Precorrin 3B + NAD+ + H2O (R05217, EC 1.14.13.83). Catalysed by precorrin-3B synthase: RE97_10065.
4. Precorrin 3B => Precorrin 4. S-Adenosyl-L-methionine + Precorrin 3B <=> S-Adenosyl-L-homocysteine + Precorrin 4 (R05180, EC 2.1.1.131). Catalysed by precorrin-2 C20-methyltransferase / precorrin-3B C17-methyltransferase: RE97_10055.
5. Precorrin 4 => Precorrin 5. S-Adenosyl-L-methionine + Precorrin 4 <=> S-Adenosyl-L-homocysteine + Precorrin 5 (R05181, EC 2.1.1.133). Catalysed by precorrin-4/cobalt-precorrin-4 C11-methyltransferase: RE97_10035.
6. Precorrin 5 => Precorrin 6X. Precorrin 6X + Acetate + S-Adenosyl-L-homocysteine <=> Precorrin 5 + S-Adenosyl-L-methionine + H2O (R05219, EC 2.1.1.152). Catalysed by precorrin-6A synthase: RE97_14780.
7. Precorrin 6X => Precorrin 6Y. Precorrin 6Y + NADP+ <=> Precorrin 6X + NADPH + H+ (R05150, EC 1.3.1.54). Catalysed by precorrin-6A/cobalt-precorrin-6A reductase: RE97_10040.
8. Precorrin 6Y => Precorrin 8X. 2 S-Adenosyl-L-methionine + Precorrin 6Y <=> 2 S-Adenosyl-L-homocysteine + Precorrin 8X + CO2 (R05149, EC 2.1.1.132). Catalysed by precorrin-6B C5,15-methyltransferase / cobalt-precorrin-6B C5,C15-methyltransferase: RE97_10030.
9. Precorrin 8X <=> Hydrogenobyrinate (R05177, EC 5.4.99.61). Catalysed by precorrin-8X/cobalt-precorrin-8 methylmutase: RE97_10060.
10. Hydrogenobyrinate => Hydrogenobyrinate a,c diamide. Hydrogenobyrinate + 2 L-Glutamine + 2 ATP + 2 H2O <=> Hydrogenobyrinate a,c diamide + 2 Orthophosphate + 2 L-Glutamate + 2 ADP (R05224, EC 6.3.5.9). Catalysed by cobyrinic acid a,c-diamide synthase: RE97_04365.
11. Hydrogenobyrinate a,c diamide => Cob(II)yrinate a,c diamide. Hydrogenobyrinate a,c diamide + Cobalt ion + ATP + H2O <=> Cob(II)yrinate a,c diamide + Orthophosphate + ADP + H+ (R05227, EC 6.6.1.2). Catalysed by cobaltochelatase CobN: cobN (RE97_10090).

## Reaction sequence 3 (genes listed for only part of it)
1. L-Glutamate => L-Glutamyl-tRNA(Glu). tRNA(Glu) + L-Glutamate + ATP <=> L-Glutamyl-tRNA(Glu) + Diphosphate + AMP (R05578, EC 6.1.1.17). Catalysed by glutamyl-tRNA synthetase: RE97_03775.
2. L-Glutamyl-tRNA(Glu) => (S)-4-Amino-5-oxopentanoate. Reaction R04109 (RE97_20515), as in step 1 of reaction sequence 1.
3. (S)-4-Amino-5-oxopentanoate => 5-Aminolevulinate. Reaction R02272 (RE97_20605), as in step 2 of reaction sequence 1.
4. 5-Aminolevulinate => Porphobilinogen. Reaction R00036 (RE97_20530), as in step 3 of reaction sequence 1.
5. Porphobilinogen => Hydroxymethylbilane. Reaction R00084 (RE97_20520), as in step 4 of reaction sequence 1.
6. Hydroxymethylbilane => Uroporphyrinogen III. Reaction R03165 (RE97_00305, RE97_20525), as in step 5 of reaction sequence 1.
7. Uroporphyrinogen III => Coproporphyrinogen III. Uroporphyrinogen III <=> Coproporphyrinogen III + 4 CO2 (R03197, EC 4.1.1.37). Catalysed by uroporphyrinogen decarboxylase: RE97_04980.
8. Coproporphyrinogen III => Protoporphyrinogen IX. Reaction R03220 or R06895. No gene is listed for this step.
9. Protoporphyrinogen IX => Protoporphyrin. Reaction R03222 or R09489 or R12605. No gene is listed for this step.
10. Protoporphyrin => Heme. Protoporphyrin + Fe2+ <=> Heme + 2 H+ (R00310, EC 4.98.1.1). Catalysed by protoporphyrin/coproporphyrin ferrochelatase: RE97_13130.

## Reaction sequence 4 (genes listed for only part of it)
1. Cob(II)yrinate a,c diamide => Adenosyl cobyrinate a,c diamide. 2 ATP + 2 Cob(II)yrinate a,c diamide + [Reduced NADPH---hemoprotein reductase] <=> 2 Triphosphate + 2 Adenosyl cobyrinate a,c diamide + [Oxidized NADPH---hemoprotein reductase] (R12184, EC 2.5.1.17). Catalysed by cob(I)alamin adenosyltransferase: RE97_06795; cob(I)alamin adenosyltransferase: RE97_04360.
2. Adenosyl cobyrinate a,c diamide => Adenosyl cobyrinate hexaamide. Adenosyl cobyrinate a,c diamide + 4 L-Glutamine + 4 ATP + 4 H2O <=> Adenosyl cobyrinate hexaamide + 4 L-Glutamate + 4 Orthophosphate + 4 ADP (R05225, EC 6.3.5.10). Catalysed by adenosylcobyric acid synthase: RE97_04285.
3. Adenosyl cobyrinate hexaamide => Adenosyl cobinamide. Reaction R07302. No gene is listed for this step.
4. Adenosyl cobinamide => Adenosyl cobinamide phosphate. Adenosyl cobinamide + ATP <=> Adenosyl cobinamide phosphate + ADP (R05221, EC 2.7.1.156). Catalysed by adenosylcobinamide kinase / adenosylcobinamide-phosphate guanylyltransferase: RE97_09400. Alternatively: Adenosyl cobinamide + GTP <=> Adenosyl cobinamide phosphate + GDP (R06558, EC 2.7.1.156). Catalysed by adenosylcobinamide kinase / adenosylcobinamide-phosphate guanylyltransferase: RE97_09400.
5. Adenosyl cobinamide phosphate => Adenosine-GDP-cobinamide. Adenosyl cobinamide phosphate + GTP <=> Adenosine-GDP-cobinamide + Diphosphate (R05222, EC 2.7.7.62). Catalysed by adenosylcobinamide kinase / adenosylcobinamide-phosphate guanylyltransferase: RE97_09400.
6. New starting compound: Dimethylbenzimidazole => N1-(5-Phospho-alpha-D-ribosyl)-5,6-dimethylbenzimidazole. Nicotinate D-ribonucleotide + Dimethylbenzimidazole <=> Nicotinate + N1-(5-Phospho-alpha-D-ribosyl)-5,6-dimethylbenzimidazole + H+ (R04148, EC 2.4.2.21). Catalysed by nicotinate-nucleotide--dimethylbenzimidazole phosphoribosyltransferase: RE97_09395.
7. N1-(5-Phospho-alpha-D-ribosyl)-5,6-dimethylbenzimidazole => alpha-Ribazole. N1-(5-Phospho-alpha-D-ribosyl)-5,6-dimethylbenzimidazole + H2O <=> alpha-Ribazole + Orthophosphate (R04594, EC 3.1.3.73). Catalysed by ribonuclease H / adenosylcobalamin/alpha-ribazole phosphatase: RE97_09230.
8. Adenosine-GDP-cobinamide + alpha-Ribazole => Cobamide coenzyme. Cobamide coenzyme + GMP <=> Adenosine-GDP-cobinamide + alpha-Ribazole (R05223, EC 2.7.8.26). Catalysed by adenosylcobinamide-GDP ribazoletransferase: RE97_09390.

## Reaction sequence 5 (genes listed for only part of it)
1. L-Glutamyl-tRNA(Glu) => (S)-4-Amino-5-oxopentanoate. Reaction R04109 (RE97_20515), as in step 1 of reaction sequence 1.
2. (S)-4-Amino-5-oxopentanoate => 5-Aminolevulinate. Reaction R02272 (RE97_20605), as in step 2 of reaction sequence 1.
3. 5-Aminolevulinate => Porphobilinogen. Reaction R00036 (RE97_20530), as in step 3 of reaction sequence 1.
4. Porphobilinogen => Hydroxymethylbilane. Reaction R00084 (RE97_20520), as in step 4 of reaction sequence 1.
5. Hydroxymethylbilane => Uroporphyrinogen III. Reaction R03165 (RE97_00305, RE97_20525), as in step 5 of reaction sequence 1.
6. Uroporphyrinogen III => Coproporphyrinogen III. Reaction R03197 (RE97_04980), as in step 7 of reaction sequence 3.
7. Coproporphyrinogen III => Coproporphyrin III. Reaction R04178. No gene is listed for this step.
8. Coproporphyrin III => Fe-coproporphyrin III. Fe-coproporphyrin III + 2 H+ <=> Coproporphyrin III + Fe2+ (R11329, EC 4.99.1.9). Catalysed by protoporphyrin/coproporphyrin ferrochelatase: RE97_13130.
9. Fe-coproporphyrin III => Heme. Fe-coproporphyrin III + 2 Hydrogen peroxide <=> Heme + 2 CO2 + 4 H2O (R11522, EC 1.3.98.5). Catalysed by hydrogen peroxide-dependent heme synthase: RE97_04990.

## Further reactions
Cobalt-sirohydrochlorin => Cobalt-factor III. Cobalt-sirohydrochlorin + S-Adenosyl-L-methionine <=> Cobalt-factor III + S-Adenosyl-L-homocysteine (R05808, EC 2.1.1.151). Catalysed by precorrin-2 C20-methyltransferase / precorrin-3B C17-methyltransferase: RE97_10055.
Cobalt-precorrin 4 => Cobalt-precorrin 5A. Cobalt-precorrin 4 + S-Adenosyl-L-methionine <=> Cobalt-precorrin 5A + S-Adenosyl-L-homocysteine (R05810, EC 2.1.1.271). Catalysed by precorrin-4/cobalt-precorrin-4 C11-methyltransferase: RE97_10035.
Cobalt-precorrin 6 => Cobalt-dihydro-precorrin 6. Cobalt-precorrin 6 + NADH + H+ <=> Cobalt-dihydro-precorrin 6 + NAD+ (R05812, EC 1.3.1.106). Catalysed by precorrin-6A/cobalt-precorrin-6A reductase: RE97_10040.
Cobalt-dihydro-precorrin 6 => Cobalt-precorrin 7. Cobalt-dihydro-precorrin 6 + S-Adenosyl-L-methionine <=> Cobalt-precorrin 7 + S-Adenosyl-L-homocysteine + CO2 (R07774, EC 2.1.1.196). Catalysed by precorrin-6B C5,15-methyltransferase / cobalt-precorrin-6B C5,C15-methyltransferase: RE97_10030.
Cobalt-precorrin 7 => Cobalt-precorrin 8. Cobalt-precorrin 7 + S-Adenosyl-L-methionine <=> Cobalt-precorrin 8 + S-Adenosyl-L-homocysteine (R07775, EC 2.1.1.289). Catalysed by precorrin-6B C5,15-methyltransferase / cobalt-precorrin-6B C5,C15-methyltransferase: RE97_10030.
Cobalt-precorrin 8 <=> Cobyrinate (R05814, EC 5.4.99.60). Catalysed by precorrin-8X/cobalt-precorrin-8 methylmutase: RE97_10060.
Cobyrinate => Cob(II)yrinate a,c diamide. Cobyrinate + 2 L-Glutamine + 2 ATP + 2 H2O <=> Cob(II)yrinate a,c diamide + 2 L-Glutamate + 2 ADP + 2 Orthophosphate (R05815, EC 6.3.5.11). Catalysed by cobyrinic acid a,c-diamide synthase: RE97_04365.
Cob(I)yrinate a,c diamide => Adenosyl cobyrinate a,c diamide. Cob(I)yrinate a,c diamide + ATP <=> Adenosyl cobyrinate a,c diamide + Triphosphate (R05220, EC 2.5.1.17). Catalysed by cob(I)alamin adenosyltransferase: RE97_06795; cob(I)alamin adenosyltransferase: RE97_04360.
Uroporphyrinogen I => Coproporphyrinogen I. Uroporphyrinogen I <=> Coproporphyrinogen I + 4 CO2 (R04972, EC 4.1.1.37). Catalysed by uroporphyrinogen decarboxylase: RE97_04980.
Protoporphyrin => Magnesium protoporphyrin. ATP + Protoporphyrin + Magnesium cation + H2O <=> ADP + Orthophosphate + Magnesium protoporphyrin + 2 H+ (R03877, EC 6.6.1.1). Catalysed by magnesium chelatase subunit D: RE97_04355; magnesium chelatase subunit I: RE97_14695.
Fe2+ => Fe3+. Oxygen + 4 Fe2+ + 4 H+ <=> 4 Fe3+ + 2 H2O (R00078, EC 1.16.3.1). Catalysed by bacterioferritin: RE97_11170; multicopper oxidase: RE97_15705.
Biliverdin => Bilirubin. Bilirubin + Oxidised coenzyme F420-(gamma-Glu)n <=> Biliverdin + Reduced coenzyme F420-(gamma-Glu)n (R12481, EC 1.3.98.-). Catalysed by F420H(2)-dependent biliverdin reductase: RE97_10020.
Heme => Heme O. Heme + H2O + trans,trans-Farnesyl diphosphate <=> Heme O + Diphosphate (R07411, EC 2.5.1.141). Catalysed by heme o synthase: RE97_13295.
Heme O => Heme A. Heme O + H2O + 2 Acceptor <=> Heme A + 2 Reduced acceptor (R07412, EC 1.17.99.9). Catalysed by heme a synthase: RE97_13280.
Cob(I)alamin => Cobamide coenzyme. ATP + Cob(I)alamin <=> Triphosphate + Cobamide coenzyme (R01492, EC 2.5.1.17). Catalysed by cob(I)alamin adenosyltransferase: RE97_06795; cob(I)alamin adenosyltransferase: RE97_04360.
Cobinamide => Adenosyl cobinamide. ATP + Cobinamide <=> Triphosphate + Adenosyl cobinamide (R07268, EC 2.5.1.17). Catalysed by cob(I)alamin adenosyltransferase: RE97_06795; cob(I)alamin adenosyltransferase: RE97_04360.

The pathway described above: Porphyrin metabolism - Mycobacterium avium subsp. paratuberculosis E93
KEGG pathway mavu00860
Class: Metabolism > Metabolism of cofactors and vitamins

Porphyrins are a group of chemical compounds with the backbone ring structure consisting of four linked pyrrole units. Metal complexes of porphyrins, as well as those of corrinoids with the one-carbon shorter ring structure, play important biological roles. They include iron-containing heme, magnesium-containing chlorophyll, nickel-containing coenzyme F430 and cobalt-containing cobamide (such as vitamin B12 coenzyme) as shown in this map.

## Modules complete in this genome
Siroheme biosynthesis, glutamyl-tRNA => siroheme (M00846)
